A KEGG organism pathway
Organism: Mycobacterium tuberculosis EAI5/NITR206 (Prokaryotes > Bacteria > Actinomycetota > Mycobacterium)
Projected from a reference pathway through KEGG orthologs, so not all of it need apply to this organism.

## Reactions
  Geranylgeranyl diphosphate => Prephytoene diphosphate. 2 Geranylgeranyl diphosphate <=> Diphosphate + Prephytoene diphosphate (R02065, EC 2.5.1.32). Catalysed by 15-cis-phytoene synthase: J114_18200.
  Prephytoene diphosphate => 15-cis-Phytoene. Prephytoene diphosphate <=> Diphosphate + 15-cis-Phytoene (R04218, EC 2.5.1.32). Catalysed by 15-cis-phytoene synthase: J114_18200.
  Prephytoene diphosphate => 15-cis-Phytoene. Prephytoene diphosphate <=> all-trans-Phytoene + Diphosphate (R07270, EC 2.5.1.32). Catalysed by 15-cis-phytoene synthase: J114_18200.

## Compounds on the reference map, across all species
Geranylgeranyl diphosphate; trans,trans-Farnesyl diphosphate; beta-Carotene; Prephytoene diphosphate; Presqualene diphosphate; all-trans-Phytoene; all-trans-Phytofluene; 15-cis-Phytoene; all-trans-zeta-Carotene; all-trans-Neurosporene; Lycopene; alpha-Carotene; beta-Zeacarotene; gamma-Carotene; Abscisate; Zeaxanthin; Antheraxanthin; Astaxanthin; Canthaxanthin; Capsanthin; Capsorubin; delta-Carotene; Zeinoxanthin; beta-Cryptoxanthin; Echinenone; Lutein; Neoxanthin; Neurosporaxanthin; Torulene; Violaxanthin; Strigol; Phaseic acid; 9'-cis-Neoxanthin; 9-cis-Violaxanthin; Xanthoxin; Xanthoxic acid; Abscisic aldehyde; Abscisic alcohol; 8'-Hydroxyabscisate; 9,9'-dicis-zeta-Carotene; 7,9,7',9'-tetracis-Lycopene; 1'-Hydroxy-gamma-carotene; 1'-Hydroxytorulene; 1'-Hydroxy-gamma-carotene glucoside; 1'-Hydroxy-gamma-carotene glucoside ester; 3,4-Dehydrolycopene; 3,4-Dehydrorhodopin; Anhydrorhodovibrin; Rhodovibrin; Hydroxyspirilloxanthin; Spirilloxanthin; 2-Ketospirilloxanthin; 2,2'-Diketospirilloxanthin; 3,4-Dihydroanhydrorhodovibrin; 3',4'-Dihydrorhodovibrin; 3,4,3',4'-Tetrahydrospirilloxanthin; Chloroxanthin; 3,4-Dihydrospheroidene; Demethylspheroidene; Spheroidene; Hydroxyspheroidene; Spheroidenone; Hydroxyspheroidenone; Chlorobactene; Hydroxychlorobactene; Hydroxychlorobactene glucoside; Hydroxychlorobactene glucoside ester; (2'S)-Deoxymyxol 2'-(2,4-di-O-methyl-alpha-L-fucoside); (3R,2'S)-Myxol 2'-(2,4-di-O-methyl-alpha-L-fucoside); (2'S)-Deoxymyxol 2'-alpha-L-fucoside; (3R,2'S)-Myxol 2'-alpha-L-fucoside; (3S,2'S)-4-Ketomyxol 2'-alpha-L-fucoside; Isorenieratene; 3'-Hydroxyechinenone; 3-Hydroxyechinenone; Phoenicoxanthin; Adonixanthin; Zeaxanthin diglucoside; Abscisic acid glucose ester; Dihydrophaseic acid; alpha-Cryptoxanthin; Thermocryptoxanthin; Thermozeaxanthin; Thermobiszeaxanthin; 4,4'-Diapophytoene; 4,4'-Diaponeurosporene; 4,4'-Diaponeurosporenic acid; Glucosyl-4,4'-diaponeurosporenoate; Staphyloxanthin; Rhodopinal; Rhodopinal glucoside; (2S,2'S)-Oscillol; (2S,2'S)-Oscillol 2,2'-di(alpha-L-fucoside); epsilon-Carotene; R.g.-Keto I; R.g.-Keto III; Thiothece-474; Okenone; Caloxanthin; Nostoxanthin; 7,8-Dihydro-beta-carotene; beta-Isorenieratene; Astaxanthin diester; Strigolactone ABC-rings; 5-Deoxystrigol; 7,9,9'-tricis-Neurosporene; 9,15,9'-tricis-zeta-Carotene; 15,9'-dicis-Phytofluene; 1-Hydroxy-1,2-dihydrolycopene; 4,4'-Diapolycopene; 4,4'-Diapolycopenedial; 4'-Apo-beta,psi-caroten-4'-al; 9-cis-beta-Carotene; 9-cis-10'-Apo-beta-carotenal; Carlactone; 4,4'-Diapolycopene-4,4'-dioate; Dihydroisopentenyldehydrorhodopin; Isopentenyldehydrorhodopin; Dihydrobisanhydrobacterioruberin; 1'-Hydroxy-1',2'-dihydro-beta,psi-caroten-4'-one; Bisanhydrobacterioruberin; Monoanhydrobacterioruberin; Bacterioruberin

The pathway described above: Carotenoid biosynthesis - Mycobacterium tuberculosis EAI5/NITR206
KEGG pathway mtue00906
Class: Metabolism > Metabolism of terpenoids and polyketides

## Related pathways
  Terpenoid backbone biosynthesis
